One subsystem of Path2Models BMID000000141512, a genome-scale metabolic model of Sphingopyxis alaskensis (strain DSM 13593 / LMG 18877 / RB2256): 19 reactions and 30 genes.
The model assigns no subsystems; reactions are grouped by the KEGG pathway of their KEGG reaction, so a group may be only a fragment of its pathway. Arrows are two-way because the pipeline did not curate directions.

1. pyruvate:pyruvate acetaldehydetransferase (decarboxylating), EC 2.2.1.6, 4.1.3.18
   H(+) + 2 pyruvate <-> CO(2) + 2-acetyllactate  (intracellular)
   Genes: Sala_0639 or Sala_1470 or Sala_1471 or MetaCyc_GHHY_640_MONOMER or MetaCyc_GHHY_1484_MONOMER or MetaCyc_GHHY_1485_MONOMER
   KEGG R00006, R00226

2. 2,3-Dihydroxy-3-methylbutanoate:NADP+ oxidoreductase (isomerizing), EC 1.1.1.86
   H(+) + 2-acetyllactate + NADPH <-> NADP(+) + 2,3-dihydroxy-3-methylbutanoate  (intracellular)
   Genes: Sala_1472 or MetaCyc_GHHY_1486_MONOMER
   KEGG R03051, R04439

3. 2,3-Dihydroxy-3-methylbutanoate hydro-lyase, EC 4.2.1.9
   2,3-dihydroxy-3-methylbutanoate <-> H2O + 3-methyl-2-oxobutanoate  (intracellular)
   Genes: Sala_1189 or MetaCyc_GHHY_1196_MONOMER
   KEGG R01209, R04441

4. L-Valine:2-oxoglutarate aminotransferase, EC 2.6.1.42, 2.6.1.6
   3-methyl-2-oxobutanoate + L-glutamate <-> L-valine zwitterion + 2-oxoglutarate  (intracellular)
   Genes: Sala_0047 or Sala_1521 or Sala_1973 or MetaCyc_GHHY_47_MONOMER
   KEGG R01214

5. 5,10-Methylenetetrahydrofolate:3-methyl-2-oxobutanoate hydroxymethyltransferase, EC 2.1.2.11
   (6R)-5,10-methylenetetrahydrofolate + H2O + 3-methyl-2-oxobutanoate <-> (6S)-5,6,7,8-tetrahydrofolate + 2-dehydropantoate  (intracellular)
   Genes: Sala_2206 or MetaCyc_GHHY_2239_MONOMER
   KEGG R01226

6. (R)-Pantoate:NADP+ 2-oxidoreductase, EC 1.1.1.169
   H(+) + NADPH + 2-dehydropantoate <-> NADP(+) + (R)-pantoate  (intracellular)
   KEGG R02472

7. (R)-Pantoate:beta-alanine ligase (AMP-forming), EC 6.3.2.1
   H(+) + diphosphate(3-) + AMP + (R)-pantothenate <-> beta-alanine zwitterion + ATP + (R)-pantoate  (intracellular)
   Genes: Sala_3003 or MetaCyc_GHHY_3045_MONOMER
   KEGG R02473

8. Pantothenate amidohydrolase, EC 3.5.1.22
   H2O + (R)-pantothenate <-> beta-alanine zwitterion + (R)-pantoate  (intracellular)
   Genes: Sala_3003
   KEGG R02474

9. N-[(R)-4'-Phosphopantothenoyl]-L-cysteine carboxy-lyase, EC 4.1.1.36
   H(+) + N-[(R)-4-phosphonatopantothenoyl]-L-cysteinate <-> CO(2) + D-pantetheine 4'-phosphate  (intracellular)
   Genes: Sala_3182 or MetaCyc_GHHY_3224_MONOMER
   KEGG R03269

10. ATP:pantothenate 4'-phosphotransferase, EC 2.7.1.33, 2.7.1.34
   H(+) + D-pantetheine 4'-phosphate + ADP <-> pantetheine + ATP  (intracellular)
   Genes: Sala_1294
   KEGG R02971

11. ATP:pantetheine-4'-phosphate adenylyltransferase, EC 2.7.7.3
   H(+) + ATP + D-pantetheine 4'-phosphate <-> diphosphate(3-) + 3'-dephospho-CoA(2-)  (intracellular)
   Genes: Sala_2193 or MetaCyc_GHHY_2226_MONOMER
   KEGG R03035

12. ATP:dephospho-CoA 3'-phosphotransferase, EC 2.7.1.24
   H(+) + CoA + ADP <-> ATP + 3'-dephospho-CoA(2-)  (intracellular)
   Genes: Sala_2839 or MetaCyc_GHHY_2880_MONOMER
   KEGG R00130

13. Dephospho-CoA nucleotidohydrolase, EC 3.6.1.9
   H2O + 3'-dephospho-CoA(2-) <-> 2 H(+) + AMP + D-pantetheine 4'-phosphate  (intracellular)
   Genes: Sala_2193
   KEGG R03036

14. [Acyl-carrier-protein] 4'-pantetheine-phosphohydrolase, EC 3.1.4.14
   H2O + holo-[acyl-carrier protein] <-> apo-[acyl-carrier protein] + D-pantetheine 4'-phosphate  (intracellular)
   Genes: MetaCyc_GHHY_365_MONOMER or MetaCyc_GHHY_560_MONOMER
   KEGG R01623

15. CoA:apo-[acyl-carrier-protein] pantetheinephosphotransferase, EC 2.7.8.-, 2.7.8.7
   CoA + apo-[acyl-carrier protein] <-> adenosine 3',5'-bisphosphate + holo-[acyl-carrier protein]  (intracellular)
   Genes: Sala_1409 or MetaCyc_GHHY_1423_MONOMER
   KEGG R01625

16. (R)-4'-Phosphopantothenate:L-cysteine ligase, EC 6.3.2.5
   H(+) + diphosphate(3-) + AMP + N-[(R)-4-phosphonatopantothenoyl]-L-cysteinate <-> ATP + (R)-4'-phosphopantothenate + L-cysteine zwitterion  (intracellular)
   Genes: Sala_3182
   KEGG R04230

17. (R)-4'-Phosphopantothenate:L-cysteine ligase, EC 6.3.2.5
   (R)-4'-phosphopantothenate + L-cysteine zwitterion + CTP(3-) <-> H(+) + diphosphate(3-) + CMP + N-[(R)-4-phosphonatopantothenoyl]-L-cysteinate  (intracellular)
   Genes: Sala_3182 or MetaCyc_GHHY_3224_MONOMER
   KEGG R04231

18. ATP:pantothenate 4'-phosphotransferase, EC 2.7.1.33
   H(+) + N-[(R)-4-phosphonatopantothenoyl]-L-cysteinate + ADP <-> ATP + N-[(R)-pantothenoyl]-L-cysteinate  (intracellular)
   Genes: Sala_1294
   KEGG R04391

19. ATP:pantothenate 4'-phosphotransferase, EC 2.7.1.33
   H(+) + (R)-4'-phosphopantothenate + ADP <-> ATP + (R)-pantothenate  (intracellular)
   Genes: Sala_1294 or MetaCyc_GHHY_1304_MONOMER
   KEGG R03018

Subsystem: Pantothenate and CoA biosynthesis